Nicotinate and nicotinamide metabolism - Streptococcus pneumoniae 70585 (serotype 5)
KEGG pathway snm00760
Organism: Streptococcus pneumoniae 70585 (serotype 5) (Prokaryotes > Bacteria > Bacilli > Streptococcus)
Derived from the reference map by orthology, which does not show that the pathway is active here.
Class: Metabolism > Metabolism of cofactors and vitamins

NAD biosynthesis, aspartate => quinolinate => NAD (module M00115, partly present)
1. L-Aspartate => Iminoaspartate. Reaction R00481 or R07410 or R07407. No gene is listed for this step.
2. Iminoaspartate => Quinolinate. Reaction R04292. No gene is listed for this step.
3. Quinolinate => Nicotinate D-ribonucleotide. Nicotinate D-ribonucleotide + Diphosphate + CO2 <=> Quinolinate + 5-Phospho-alpha-D-ribose 1-diphosphate (R03348, EC 2.4.2.19). Catalysed by nicotinate-nucleotide pyrophosphorylase (carboxylating): nadC (SP70585_2103).
4. Nicotinate D-ribonucleotide <=> Deamino-NAD+. ATP + Nicotinate D-ribonucleotide <=> Diphosphate + Deamino-NAD+ (R03005, EC 2.7.7.18). Catalysed by nicotinate-nucleotide adenylyltransferase: nadD (SP70585_1786).
5. Deamino-NAD+ => NAD+. ATP + Deamino-NAD+ + Ammonia <=> AMP + Diphosphate + NAD+ (R00189, EC 6.3.1.5). Catalysed by NAD+ synthase: nadE (SP70585_1458).

Further reactions
* Nicotinate D-ribonucleotide <=> Nicotinate. Nicotinate D-ribonucleotide + Diphosphate + ADP + Orthophosphate <=> Nicotinate + 5-Phospho-alpha-D-ribose 1-diphosphate + ATP + H2O + H+ (R01724, EC 6.3.4.21). Catalysed by nicotinate phosphoribosyltransferase: pncB (SP70585_1459).
* Nicotinate D-ribonucleoside <=> Nicotinate. Nicotinate D-ribonucleoside + Orthophosphate <=> Nicotinate + alpha-D-Ribose 1-phosphate + H+ (R02295, EC 2.4.2.1). Catalysed by purine-nucleoside phosphorylase: SP70585_0868; purine-nucleoside phosphorylase: deoD (SP70585_0872).
* Nicotinamide D-ribonucleotide <=> NAD+. ATP + Nicotinamide D-ribonucleotide <=> Diphosphate + NAD+ (R00137, EC 2.7.7.18). Catalysed by nicotinate-nucleotide adenylyltransferase: nadD.
* NAD+ => NADP+. ATP + NAD+ <=> ADP + NADP+ (R00104, EC 2.7.1.23). Catalysed by NAD+ kinase: SP70585_1171.
* Nicotinamide-beta-riboside <=> Nicotinamide. Nicotinamide-beta-riboside + Orthophosphate <=> Nicotinamide + alpha-D-Ribose 1-phosphate (R02294, EC 2.4.2.1). Catalysed by purine-nucleoside phosphorylase: SP70585_0868; purine-nucleoside phosphorylase: deoD.
